AC (cumbof/muODE): sucrose biosynthesis III
Organism: an organism or community that the file does not name
4 reactions and 1 gene.

1. D-glucose-6-phosphate aldose-ketose-isomerase (rxn00558_c0), EC 5.3.1.9
   D-glucose-6-phosphate ⇌ D-fructose-6-phosphate  (cytosol)
   Genes: CP102254_1_3398

2. beta-D-Glucose 6-phosphate ketol-isomerase (rxn02380_c0), EC 5.3.1.9
   beta-D-Glucose 6-phosphate ⇌ D-fructose-6-phosphate  (cytosol)
   Genes: CP102254_1_3398

3. alpha-D-Glucose 6-phosphate ketol-isomerase (rxn01977_c0), EC 5.3.1.9
   D-glucose-6-phosphate ⇌ beta-D-Glucose 6-phosphate  (cytosol)
   Genes: CP102254_1_3398

4. alpha-D-Glucose 6-phosphate ketol-isomerase (rxn15364_c0), EC 5.3.1.9
   6-O-phosphonato-alpha-D-glucopyranose ⇌ 6-O-phosphonato-beta-D-fructofuranose  (cytosol)
   Genes: CP102254_1_3398